54007.0 (lanl/friendlyNets): genome-scale metabolic model of Anaerococcus octavius
File 54007.0.xml in the GitHub repository lanl/friendlyNets.

The model has 821 reactions, 798 metabolites and 464 genes. Metabolites by compartment: cytosol 712, extracellular space 86.
The model file names no subsystems; reactions are grouped by the subsystem or pathway that their identifiers have in BiGG, VMH, KEGG or MetaCyc, so a group may be only a fragment of its pathway.

Subsystems (reactions, genes):
- Reactions with no subsystem: 190, 158
- Transport: 94, 92
- Exchange and demand reactions: 89, 0
- Purine metabolism: 59, 35
- Pyrimidine metabolism: 56, 30
- Nicotinate and nicotinamide metabolism: 15, 9
- Glycolysis / Gluconeogenesis: 13, 15
- Amino sugar and nucleotide sugar metabolism: 13, 11
- Porphyrin and chlorophyll metabolism: 13, 2
- Arginine and proline metabolism: 12, 10
- Glycine, serine and threonine metabolism: 12, 11
- Alanine, aspartate and glutamate metabolism: 12, 11
- Terpenoid backbone biosynthesis: 12, 7
- Cysteine and methionine metabolism: 11, 9
- Thiamine metabolism: 11, 8
- Ubiquinone and other terpenoid-quinone biosynthesis: 10, 1
- Pantothenate and CoA biosynthesis: 9, 5
- Riboflavin metabolism: 9, 5
- One carbon pool by folate: 9, 6
- Pentose phosphate pathway: 8, 8
- Fatty acid elongation: 7, 2
- Peptidoglycan biosynthesis: 6, 4
- Starch and sucrose metabolism: 5, 5
- Glycerophospholipid metabolism: 5, 3
- Pyruvate metabolism: 5, 5
- Tryptophan metabolism: 4, 1
- Nitrogen metabolism: 4, 2
- Fructose and mannose metabolism: 4, 6
- Vitamin B6 metabolism: 4, 2
- Valine, leucine and isoleucine degradation: 4, 3
- Galactose metabolism: 4, 8
- Sulfur metabolism: 4, 2
- Glyoxylate and dicarboxylate metabolism: 3, 3
- Methane metabolism: 3, 3
- Folate biosynthesis: 3, 2
- Lysine biosynthesis: 3, 2
- Phenylalanine metabolism: 3, 3
- D-Glutamine and D-glutamate metabolism: 3, 3
- Tyrosine metabolism: 3, 1
- Glycerolipid metabolism: 3, 4
- beta-Alanine metabolism: 3, 4
- biotin biosynthesis I: 3, 0
- ubiquinol-8 biosynthesis (eukaryotic): 3, 0
- mevalonate pathway III (archaea): 3, 0
- Benzoate degradation: 2, 3
- Lysine degradation: 2, 1
- Pentose and glucuronate interconversions: 2, 2
- Taurine and hypotaurine metabolism: 2, 2
- Fatty Acid Degradation: 2, 2
- Carbon fixation in photosynthetic organisms: 2, 2
- Fatty acid biosynthesis: 2, 1
- Valine, leucine and isoleucine biosynthesis: 2, 1
- D-Alanine metabolism: 2, 4
- Citrate cycle (TCA cycle): 2, 5
- Streptomycin biosynthesis: 2, 2
- thiazole biosynthesis II (aerobic bacteria): 2, 2
- superpathway of chorismate metabolism: 2, 0
- Biotin metabolism: 2, 0
- L-methionine biosynthesis I: 2, 0
- sulfide oxidation III (persulfide dioxygenase): 2, 0
- 2-aminoethylphosphonate degradation III: 2, 0
- Biosynthesis of siderophore group nonribosomal peptides: 1, 1
- (aminomethyl)phosphonate degradation: 1, 1
- spermine and spermidine degradation I: 1, 1
- glycerol degradation I: 1, 1
- Aminoacyl-tRNA biosynthesis: 1, 1
- Histidine metabolism: 1, 2
- rubber biosynthesis: 1, 1
- Propanoate metabolism: 1, 1
- Butanoate metabolism: 1, 1
- glycerol degradation V: 1, 4
- Glutathione metabolism: 1, 3
- superpathway of methylglyoxal degradation: 1, 1
- ophiobolin F biosynthesis: 1, 1
- phenylmercury acetate degradation: 1, 1
- aerobic respiration I (cytochrome c): 1, 1
- Selenocompound metabolism: 1, 1
- Carbon fixation pathways in prokaryotes: 1, 1
- Lipopolysaccharide biosynthesis: 1, 1
- 9-decynoate biosynthesis: 1, 1
- sedoheptulose bisphosphate bypass: 1, 1
- thiamine diphosphate biosynthesis I (E. coli): 1, 2
- base-degraded thiamine salvage: 1, 1
- thiazole biosynthesis I (facultative anaerobic bacteria): 1, 1
- S-methyl-5'-thioadenosine degradation III: 1, 1
- methylerythritol phosphate pathway I: 1, 1
- glycogen degradation I: 1, 2
- L-lysine degradation VII: 1, 0
- poly(ribitol phosphate) wall teichoic acid biosynthesis I (B. subtilis): 1, 0
- Synthesis and degradation of ketone bodies: 1, 0
- glycine betaine biosynthesis IV (from glycine): 1, 0
- Bisphenol degradation: 1, 0
- enterobacterial common antigen biosynthesis: 1, 0
- L-tyrosine degradation IV (to 4-methylphenol): 1, 0
- trehalose biosynthesis I: 1, 0
- pyridoxal 5'-phosphate biosynthesis II: 1, 0
- L-cysteine degradation II: 1, 0
- sulfur oxidation II (Fe+3-dependent): 1, 0
- ATP biosynthesis: 1, 0

Biomass reaction biomass: 0.00719528 Siroheme + 0.00309563 glycerol teichoic acid (n=45), linked, unsubstituted + 0.0251172 Phosphatidylglycerol dioctadecanoyl + 0.00309563 Stearoyllipoteichoic acid (n=24), linked, unsubstituted + 0.00719528 Sulfate + 0.00309563 Stearoyllipoteichoic acid (n=24), linked, glucose substituted + 0.0251172 phosphatidylethanolamine dioctadecanoyl + 0.00719528 Heme + 0.0251172 Stearoylcardiolipin (B. subtilis) + 0.00309563 Stearoyllipoteichoic acid (n=24), linked, N-acetyl-D-glucosamine + 0.00309563 glycerol teichoic acid (n=45), linked, D-ala substituted + 0.00309563 tcam + 0.00719528 Ca2+ + 0.00719528 GSH + 0.00309563 Stearoyllipoteichoic acid (n=24), linked, D-alanine substituted + 0.00719528 5-Methyltetrahydrofolate + 0.00309563 glycerol teichoic acid (n=45), linked, glucose substituted + 0.00719528 Co2+ + 0.0116907 dGTP + 0.00719528 S-Adenosyl-L-methionine + 0.409331 Glycine + 0.176189 L-Phenylalanine + RNA transcription + Protein biosynthesis + 0.161028 L-Proline + 0.00719528 Calomide + 0.00719528 Mn2+ + 0.00719528 Tetrahydrofolate + 0.00719528 FAD + 0.0544956 L-Tryptophan + 0.0151845 TTP + 0.0424026 GTP + 0.11104 L-Tyrosine + 0.186842 L-Threonine + 0.267561 L-Alanine + 0.0261242 CTP + 0.261005 L-Glutamine + 41.2914 ATP + 0.00719528 NADP + 0.056954 L-Cysteine + 0.00719528 Fe2+ + 0.00719528 BIOT + 0.193398 L-Arginine + 0.00719528 Putrescine + 0.34746 L-Leucine + 0.00719528 UDP-N-acetylglucosamine + 0.00719528 CoA + 0.00719528 ACP + 0.00719528 Spermidine + 0.148326 L-Aspartate + 0.00719528 TPP + 0.00719528 Mg + 0.00309563 Bactoprenyl diphosphate + 0.00719528 NAD + DNA replication + 0.261005 L-Glutamate + 0.00309563 Peptidoglycan polymer (n subunits) + 0.0151845 dATP + 0.00719528 FMN + 0.00719528 K+ + 0.216753 L-Serine + 0.00719528 Zn2+ + 0.00719528 Menaquinone 8 + 0.307716 L-Valine + 0.148326 L-Asparagine + 41.257 H+ + 0.0819482 L-Histidine + 0.113498 L-Methionine + 0.00719528 Cl- + 0.0116907 dCTP + 0.00719528 Riboflavin + 0.270429 L-Isoleucine + 0.0282247 UTP + 0.00719528 fe3 + 0.323695 L-Lysine + 0.00719528 10-Formyltetrahydrofolate + 0.00719528 Ubiquinone-8 + 0.00719528 Cu2+ + 0.00719528 Pyridoxal phosphate + 0.00719528 2-Demethylmenaquinone 8 => 0.00719528 Cobinamide + 0.00719528 apo-ACP + 0.00719528 Dimethylbenzimidazole + Biomass + 41.2498 Phosphate + 41.257 ADP + 0.0123825 Peptidoglycan polymer (n-1 subunits) + 45.354 H2O + 0.184897 PPi